Naphthalene degradation in Lacticaseibacillus rhamnosus
Subsystem of Lactobacillus rhamnosus strain Lrh8 (Tjmoutinho/Lactobacillus), a genome-scale metabolic model of Lacticaseibacillus rhamnosus. It holds 7 reactions and 3 genes.
The model file names no subsystems; reactions are grouped by the subsystem or pathway that their identifiers have in BiGG, VMH, KEGG or MetaCyc, so a group may be only a fragment of its pathway.

reaction | equation | compartment | EC | gene rule | PMID
rxn04723 | H2O + NAD + 3-Methylsalicylaldehyde <-> NADH + 2 H+ + 3-Methylsalicylate | cytosol | 1.2.1.- | 47715_._138_._peg_._555 | -
(2-naphthyl)methanol:NAD+ oxidoreductase | NAD + (2-Naphthyl)methanol <-> NADH + H+ + 2-Naphthaldehyde | cytosol | 1.1.1.1 | 47715_._138_._peg_._1225 or 47715_._138_._peg_._2497 | -
rxn04737 | H2O + NAD + 2-Naphthaldehyde <-> NADH + 2 H+ + 2-Naphthoic acid | cytosol | 1.2.1.- | 47715_._138_._peg_._555 | -
salicylaldehyde:NAD+ oxidoreductase | H2O + NAD + Salicylaldehyde <-> NADH + 2 H+ + SALC | cytosol | 1.2.1.-, 1.2.1.65 | 47715_._138_._peg_._555 | -
1-hydroxymethylnaphthalene:NAD+ oxidoreductase | NAD + 1-Naphthalenemethanol <-> NADH + H+ + 1-Naphthaldehyde | cytosol | 1.1.1.1 | 47715_._138_._peg_._1225 or 47715_._138_._peg_._2497 | -
rxn04727 | H2O + NAD + 1-Naphthaldehyde <-> NADH + 2 H+ + 1-Naphthoic acid | cytosol | 1.2.1.- | 47715_._138_._peg_._555 | -
rxn04744 | H2O + NAD + 4-Hydroxymethylsalicylaldehyde <-> NADH + 2 H+ + 4-Hydroxymethylsalicylate | cytosol | 1.2.1.- | 47715_._138_._peg_._555 | -